One subsystem of SRR9206388.asm1 (Gibbons-Lab/2021_microbiome_course_data), a genome-scale metabolic model of an organism or community that the file does not name: 3 reactions and 4 genes.
The model file names no subsystems; reactions are grouped by the subsystem or pathway that their identifiers have in BiGG, VMH, KEGG or MetaCyc, so a group may be only a fragment of its pathway.

reaction | equation | compartment | EC | gene rule | PMID
Menaquinol oxidase  71 protons | 2 H+ [cytosol] + Menaquinol 7 [cytosol] + 0.5 O2 [cytosol] → H2O [cytosol] + 2 H+ [extracellular space] + Menaquinone 7 [cytosol] | several | - | k141_482_11 or (k141_482_11 and k141_654_140) | -
NADH dehydrogenase  Menaquinone 7  no proton | H+ + Menaquinone 7 + Nicotinamide adenine dinucleotide - reduced → Menaquinol 7 + Nicotinamide adenine dinucleotide | cytosol | - | k141_156_60 | -
Nitrate reductase | 2 H+ [cytosol] + Menaquinol 7 [cytosol] + Nitrate [cytosol] → H2O [cytosol] + 2 H+ [extracellular space] + Menaquinone 7 [cytosol] + Nitrite [cytosol] | several | - | k141_644_215 | -

Subsystem: Membrane bioenergetics